Polyketide sugar unit biosynthesis - Streptomyces sp. WP-1
KEGG pathway strw00523
Organism: Streptomyces sp. WP-1 (Prokaryotes > Bacteria > Actinomycetota > Streptomyces)
Projected from a reference pathway through KEGG orthologs, so not all of it need apply to this organism.
Only part of this genome's gene assignments is listed here.
Class: Metabolism > Metabolism of terpenoids and polyketides

Reactions:
dTDP-6-deoxy-beta-L-talose <=> dTDP-L-rhamnose (R10279, EC 5.1.3.25). Catalysed by dTDP-L-rhamnose 4-epimerase: QHG49_02320.
